A KEGG organism pathway
Organism: Fundicoccus culcitae (Prokaryotes > Bacteria > Bacilli > Fundicoccus)
The steps and any description are KEGG's general ones. This genome's genes are matched to them by orthology.

[Reaction sequence 1]
(1) D-Fructose 6-phosphate => D-Glucosamine 6-phosphate. L-Glutamine + D-Fructose 6-phosphate <=> L-Glutamate + D-Glucosamine 6-phosphate (R00768, EC 2.6.1.16). Catalysed by glutamine---fructose-6-phosphate transaminase (isomerizing): glmS (NRE15_13440).
(2) D-Glucosamine 6-phosphate => alpha-D-Glucosamine 1-phosphate. alpha-D-Glucosamine 1-phosphate <=> D-Glucosamine 6-phosphate (R02060, EC 5.4.2.10). Catalysed by phosphoglucosamine mutase: glmM (NRE15_08655).
(3) alpha-D-Glucosamine 1-phosphate => N-Acetyl-alpha-D-glucosamine 1-phosphate. Acetyl-CoA + alpha-D-Glucosamine 1-phosphate <=> CoA + N-Acetyl-alpha-D-glucosamine 1-phosphate (R05332, EC 2.3.1.157). Catalysed by bifunctional UDP-N-acetylglucosamine pyrophosphorylase / glucosamine-1-phosphate N-acetyltransferase: glmU (NRE15_08460).
(4) N-Acetyl-alpha-D-glucosamine 1-phosphate => UDP-N-acetyl-alpha-D-glucosamine. UTP + N-Acetyl-alpha-D-glucosamine 1-phosphate <=> Diphosphate + UDP-N-acetyl-alpha-D-glucosamine (R00416, EC 2.7.7.23). Catalysed by bifunctional UDP-N-acetylglucosamine pyrophosphorylase / glucosamine-1-phosphate N-acetyltransferase: glmU.
(5) UDP-N-acetyl-alpha-D-glucosamine => UDP-N-acetyl-3-(1-carboxyvinyl)-D-glucosamine. Phosphoenolpyruvate + UDP-N-acetyl-alpha-D-glucosamine <=> UDP-N-acetyl-3-(1-carboxyvinyl)-D-glucosamine + Orthophosphate (R00660, EC 2.5.1.7). Catalysed by UDP-N-acetylglucosamine 1-carboxyvinyltransferase: NRE15_09795, murA (NRE15_14105).
(6) UDP-N-acetyl-3-(1-carboxyvinyl)-D-glucosamine => UDP-N-acetylmuramate. UDP-N-acetylmuramate + NAD+ <=> UDP-N-acetyl-3-(1-carboxyvinyl)-D-glucosamine + NADH + H+ (R03191, EC 1.3.1.98). Catalysed by UDP-N-acetylmuramate dehydrogenase: murB (NRE15_07700). Alternatively: UDP-N-acetylmuramate + NADP+ <=> UDP-N-acetyl-3-(1-carboxyvinyl)-D-glucosamine + NADPH + H+ (R03192, EC 1.3.1.98). Catalysed by UDP-N-acetylmuramate dehydrogenase: murB.

[Reaction sequence 2]
(1) UDP-N-acetyl-alpha-D-glucosamine => UDP-2-acetamido-2,6-dideoxy-beta-L-arabino-hexos-4-ulose. UDP-N-acetyl-alpha-D-glucosamine <=> UDP-2-acetamido-2,6-dideoxy-beta-L-arabino-hexos-4-ulose + H2O (R09697, EC 4.2.1.115). Catalysed by UDP-N-acetylglucosamine 4,6-dehydratase: NRE15_06270.
(2) UDP-2-acetamido-2,6-dideoxy-beta-L-arabino-hexos-4-ulose <=> UDP-2-acetamido-2,6-dideoxy-beta-L-lyxo-4-hexulose (R12553, EC 1.1.1.367). Catalysed by UDP-2-acetamido-2,6-beta-L-arabino-hexul-4-ose reductase: NRE15_06265.
(3) UDP-2-acetamido-2,6-dideoxy-beta-L-lyxo-4-hexulose => UDP-2-acetamido-2,6-dideoxy-beta-L-talose. UDP-2-acetamido-2,6-dideoxy-beta-L-lyxo-4-hexulose + NADPH + H+ <=> UDP-2-acetamido-2,6-dideoxy-beta-L-talose + NADP+ (R12552, EC 1.1.1.367). Catalysed by UDP-2-acetamido-2,6-beta-L-arabino-hexul-4-ose reductase: NRE15_06265.
(4) UDP-2-acetamido-2,6-dideoxy-beta-L-talose <=> UDP-N-acetyl-beta-L-fucosamine (R10676, EC 5.1.3.28). Catalysed by UDP-N-acetyl-L-fucosamine synthase: wecB (NRE15_06260).

[Reaction sequence 3]
(1) UDP-N-acetyl-alpha-D-glucosamine => UDP-N-acetyl-2-amino-2-deoxy-D-glucuronate. UDP-N-acetyl-alpha-D-glucosamine + 2 NAD+ + H2O <=> UDP-N-acetyl-2-amino-2-deoxy-D-glucuronate + 2 NADH + 2 H+ (R00421, EC 1.1.1.136). Catalysed by UDP-N-acetyl-D-glucosamine/UDP-N-acetyl-D-galactosamine dehydrogenase: NRE15_05755.
(2) UDP-N-acetyl-2-amino-2-deoxy-D-glucuronate <=> UDP-N-acetyl-D-galactosaminuronic acid (R08706, EC 5.1.3.45). Catalysed by UDP-N-acetylglucosamine/UDP-N-acetyl-alpha-D-glucosaminouronate 4-epimerase: NRE15_05750.
(3) From the substrate of step 1: UDP-N-acetyl-alpha-D-glucosamine <=> UDP-N-acetyl-D-galactosamine (R00418, EC 5.1.3.7). Catalysed by UDP-N-acetylglucosamine/UDP-N-acetyl-alpha-D-glucosaminouronate 4-epimerase: NRE15_05750.
(4) UDP-N-acetyl-D-galactosamine => UDP-N-acetyl-D-galactosaminuronic acid. UDP-N-acetyl-D-galactosamine + 2 NAD+ + H2O <=> UDP-N-acetyl-D-galactosaminuronic acid + 2 NADH + 2 H+ (R06894, EC 1.1.1.-). Catalysed by UDP-N-acetyl-D-glucosamine/UDP-N-acetyl-D-galactosamine dehydrogenase: NRE15_05755.

[Reaction sequence 4]
(1) alpha-D-Glucose => alpha-D-Glucose 6-phosphate. ATP + alpha-D-Glucose <=> ADP + alpha-D-Glucose 6-phosphate (R01786, EC 2.7.1.2). Catalysed by glucokinase: NRE15_02710, NRE15_09380, NRE15_13130.
(2) alpha-D-Glucose 6-phosphate => D-Glucose 1-phosphate. D-Glucose 1-phosphate <=> alpha-D-Glucose 6-phosphate (R00959, EC 5.4.2.2). Catalysed by phosphoglucomutase: NRE15_05635, NRE15_08295.
(3) D-Glucose 1-phosphate => UDP-glucose. UTP + D-Glucose 1-phosphate <=> Diphosphate + UDP-glucose (R00289, EC 2.7.7.9). Catalysed by UTP--glucose-1-phosphate uridylyltransferase: NRE15_07350, galU (NRE15_13290).

[Reaction sequence 5]
(1) alpha-D-Galactose => alpha-D-Galactose 1-phosphate. ATP + alpha-D-Galactose <=> ADP + alpha-D-Galactose 1-phosphate (R01092, EC 2.7.1.6). Catalysed by galactokinase: NRE15_02040, NRE15_12070.
(2) alpha-D-Galactose 1-phosphate => UDP-alpha-D-galactose. UDP-glucose + alpha-D-Galactose 1-phosphate <=> D-Glucose 1-phosphate + UDP-alpha-D-galactose (R00955, EC 2.7.7.12). Catalysed by UDPglucose--hexose-1-phosphate uridylyltransferase: galT (NRE15_02045).

[Reaction sequence 6 (genes listed for only part of it)]
(1) D-Fructose 6-phosphate <=> D-Mannose 6-phosphate. D-Mannose 6-phosphate <=> D-Fructose 6-phosphate (R00772, EC 5.3.1.8). Catalysed by mannose-6-phosphate isomerase: manA (NRE15_07260), manA (NRE15_08840).
(2) D-Mannose 6-phosphate <=> D-Mannose 1-phosphate (R01818, EC 5.4.2.8). Catalysed by phosphomannomutase: NRE15_05335.
(3) D-Mannose 1-phosphate => GDP-mannose. Reaction R00885. No gene is listed for this step.

[Further reactions]
* UDP-N-acetyl-alpha-D-glucosamine => UDP-2-acetamido-4-dehydro-2,6-dideoxyglucose. UDP-N-acetyl-alpha-D-glucosamine <=> UDP-2-acetamido-4-dehydro-2,6-dideoxyglucose + H2O (R10266, EC 4.2.1.135). Catalysed by UDP-N-acetylglucosamine 4,6-dehydratase: NRE15_06305, NRE15_12285.
* D-Ribulose 5-phosphate => D-Arabinose 5-phosphate. D-Arabinose 5-phosphate <=> D-Ribulose 5-phosphate (R01530, EC 5.3.1.13). Catalysed by arabinose-5-phosphate isomerase: NRE15_12840.
* 1,6-Anhydro-N-acetyl-beta-muramate => N-Acetylmuramic acid 6-phosphate. ATP + 1,6-Anhydro-N-acetyl-beta-muramate + H2O <=> ADP + N-Acetylmuramic acid 6-phosphate (R12755, EC 2.7.1.170). Catalysed by anhydro-N-acetylmuramic acid kinase: anmK (NRE15_05895).
* UDP-glucose => UDP-glucuronate. UDP-glucose + H2O + 2 NAD+ <=> UDP-glucuronate + 2 NADH + 2 H+ (R00286, EC 1.1.1.22). Catalysed by UDPglucose 6-dehydrogenase: NRE15_05820.
* UDP-glucose <=> UDP-alpha-D-galactose (R00291, EC 5.1.3.2). Catalysed by UDP-glucose 4-epimerase: galE (NRE15_13320).
* D-Glucose 1-phosphate => ADP-glucose. ATP + D-Glucose 1-phosphate <=> Diphosphate + ADP-glucose (R00948, EC 2.7.7.27). Catalysed by glucose-1-phosphate adenylyltransferase: NRE15_13770, glgD (NRE15_13775).
* alpha-D-Glucose 6-phosphate <=> D-Fructose 6-phosphate (R13199, EC 5.3.1.9). Catalysed by glucose-6-phosphate isomerase: NRE15_01190.
* D-Fructose => D-Fructose 6-phosphate. ATP + D-Fructose <=> ADP + D-Fructose 6-phosphate (R00760, EC 2.7.1.4). Catalysed by fructokinase: NRE15_11560, NRE15_13260.

The pathway described above: Biosynthesis of nucleotide sugars - Fundicoccus culcitae
KEGG pathway fct01250
Class: Pathway map

[Modules complete in this genome]
* UDP-Glc biosynthesis, Glc => UDP-Glc (M00549)
* UDP-Gal biosynthesis, Gal => UDP-Gal (M00554)
* UDP-L-FucNAc biosynthesis, UDP-GlcNAc => UDP-L-FucNAc (M00923)
* UDP-GlcNAc biosynthesis, prokaryotes, Fru-6P => UDP-GlcNAc (M00909)
* UDP-MurNAc biosynthesis, Fru-6P => UDP-MurNAc (M00995)
* UDP-GalNAcA biosynthesis, UDP-GlcNAc => UDP-GalNAcA (M01036)
